One subsystem of AGORA 1.03 Peptoniphilus harei ACS-146-V-Sch2b, a genome-scale metabolic model of Peptoniphilus harei ACS-146-V-Sch2b: 5 reactions and 2 genes.

reaction | equation | compartment | EC | gene rule | PMID
L,L-diaminopimelate aminotransferase | LL-2,6-Diaminoheptanedioate + 2-Oxoglutarate <=> L-glutamate(1-) + H2O + H+ + 2,3,4,5-Tetrahydrodipicolinate | cytosol | - | - | -
Lysine biosynthesis AAA pathway 2/AcetylCoA to Lysine | N2-Acetyl-L-aminoadipyl-delta-phosphate + NADPH => N2-Acetyl-L-aminoadipate semialdehyde + NADP+ + phosphate | cytosol | - | g.3675.peg.868 | -
diaminopimelate epimerase | LL-2,6-Diaminoheptanedioate <=> meso-2,6-Diaminoheptanedioate | cytosol | 5.1.1.7 | - | -
L-2-Amino-6-oxopimelate conversion to 2,3,4,5-Tetrahydrodipicolinate (spontaneous) | L-2-Amino-6-oxopimelate => H2O + H+ + 2,3,4,5-Tetrahydrodipicolinate | cytosol | - | unknown gene | -
lysine decarboxylase | H+ + L-lysinium(1+) => 1,5-Diaminopentane + CO2 | cytosol | 4.1.1.18 | g.3675.peg.1393 | -

Subsystem: Lysine metabolism